Primary bile acid biosynthesis in Gardnerella vaginalis 55152
Subsystem of 698955.3 (emmamglass/bacterialvaginosis_interactions), a genome-scale metabolic model of Gardnerella vaginalis 55152. It holds 4 reactions and 1 gene.
The model file names no subsystems; reactions are grouped by the subsystem or pathway that their identifiers have in BiGG, VMH, KEGG or MetaCyc, so a group may be only a fragment of its pathway.
Gene identifiers with a prefix, such as metg:HT051_02635, appear to be sequence matches in KEGG and can belong to other species.

- Glycochenodeoxycholate + H2O <-> Chenodiol + Glycine in the cytosol. Glycochenodeoxycholate amidohydrolase (EC 3.5.1.24), encoded by metg:HT051_02635.
- Glycocholate + H2O <-> Cholate + Glycine in the cytosol. Glycocholate amidohydrolase (EC 3.5.1.24), encoded by metg:HT051_02635.
- Taurocholate + H2O <-> Taurine + Cholate in the cytosol. Taurocholate amidohydrolase (EC 3.5.1.24), encoded by metg:HT051_02635.
- Taurochenodeoxycholate + H2O <-> Taurine + Chenodiol in the cytosol. chenodeoxycholoyltaurine amidohydrolase (EC 3.5.1.24, 3.5.1.74), encoded by metg:HT051_02635.